One subsystem of Andres (Talon-Jost/SynCom), a genome-scale metabolic model of an organism or community that the file does not name: 4 reactions and 5 genes.

1. hydrogen-peroxide:hydrogen-peroxide oxidoreductase, EC 1.11.1.6, 1.11.1.21
   2 H2O2 -> 2 H2O + O2  (cytosol)
   Genes: gnl_DSMZ_unitig_0_quiver_consensus_6124281_6122779 or gnl_DSMZ_unitig_0_quiver_consensus_6314165_6312720 or gnl_DSMZ_unitig_0_quiver_consensus_89225_91276
   KEGG R00009; MetaNetX MNXR96455

2. methanol:hydrogen-peroxide oxidoreductase, EC 1.11.1.6, 1.11.1.21
   H2O2 + Methanol -> 2 H2O + Formaldehyde  (cytosol)
   Genes: gnl_DSMZ_unitig_0_quiver_consensus_4292582_4291680 or gnl_DSMZ_unitig_0_quiver_consensus_6124281_6122779 or gnl_DSMZ_unitig_0_quiver_consensus_6314165_6312720 or gnl_DSMZ_unitig_0_quiver_consensus_89225_91276
   KEGG R00602; MetaNetX MNXR103159

3. Hydorogen-peroxide:hydrogen-peroxide oxidoreductase, EC 1.11.1.6
   3 O2 + 2 3-Hydroxyanthranilate -> 3 H2O2 + Cinnavalininate  (cytosol)
   Genes: gnl_DSMZ_unitig_0_quiver_consensus_6124281_6122779 or gnl_DSMZ_unitig_0_quiver_consensus_6314165_6312720 or gnl_DSMZ_unitig_0_quiver_consensus_89216_91276

4. Hydorogen-peroxide:hydrogen-peroxide oxidoreductase, EC 1.11.1.6, 1.11.1.21
   4 O2 + 2 3-Hydroxyanthranilate -> 2 H+ + 2 H2O2 + 2 O2- + Cinnavalininate  (cytosol)
   Genes: gnl_DSMZ_unitig_0_quiver_consensus_6124281_6122779 or gnl_DSMZ_unitig_0_quiver_consensus_6314165_6312720 or gnl_DSMZ_unitig_0_quiver_consensus_89225_91276

Genes: gnl_DSMZ_unitig_0_quiver_consensus_6124281_6122779, gnl_DSMZ_unitig_0_quiver_consensus_6314165_6312720, gnl_DSMZ_unitig_0_quiver_consensus_89225_91276, gnl_DSMZ_unitig_0_quiver_consensus_4292582_4291680, gnl_DSMZ_unitig_0_quiver_consensus_89216_91276

Subsystem: PWY2